Metabolic pathways - Thermosynechococcus sp. TA-1 (part 1 of 3)
KEGG pathway they01100
Organism: Thermosynechococcus sp. TA-1 (Prokaryotes > Bacteria > Cyanobacteriota > Thermosynechococcus)
Derived from the reference map by orthology, which does not show that the pathway is active here.
Only part of this genome's gene assignments is listed here.
Class: Pathway map

## Fatty acid biosynthesis, elongation (module M00083, complete in this genome)
1) Acetyl-[acyl-carrier protein] + Malonyl-[acyl-carrier protein] <=> Acetoacetyl-[acp]. Reaction R04355.
2) Acetoacetyl-[acp] <=> (3R)-3-Hydroxybutanoyl-[acyl-carrier protein]. (3R)-3-Hydroxybutanoyl-[acyl-carrier protein] + NADP+ <=> Acetoacetyl-[acp] + NADPH + H+ (R04533, EC 1.1.1.100). Catalysed by 3-oxoacyl-[acyl-carrier protein] reductase: fabG (JW907_12000).
3) (3R)-3-Hydroxybutanoyl-[acyl-carrier protein] <=> But-2-enoyl-[acyl-carrier protein]. (3R)-3-Hydroxybutanoyl-[acyl-carrier protein] <=> But-2-enoyl-[acyl-carrier protein] + H2O (R04428, EC 4.2.1.59). Catalysed by 3-hydroxyacyl-[acyl-carrier-protein] dehydratase: fabZ (JW907_11550).
4) But-2-enoyl-[acyl-carrier protein] <=> Butyryl-[acp]. Butyryl-[acp] + NAD+ <=> But-2-enoyl-[acyl-carrier protein] + NADH + H+ (R04429, EC 1.3.1.9). Catalysed by enoyl-[acyl-carrier protein] reductase I: fabI (JW907_11025). Alternatively: Butyryl-[acp] + NADP+ <=> But-2-enoyl-[acyl-carrier protein] + NADPH + H+ (R04430, EC 1.3.1.10). Catalysed by enoyl-[acyl-carrier protein] reductase I: fabI.
5) Butyryl-[acp] + Malonyl-[acyl-carrier protein] <=> 3-Oxohexanoyl-[acp]. Reaction R04952.
6) 3-Oxohexanoyl-[acp] <=> (3R)-3-Hydroxyhexanoyl-[acyl-carrier protein]. (3R)-3-Hydroxyhexanoyl-[acyl-carrier protein] + NADP+ <=> 3-Oxohexanoyl-[acp] + NADPH + H+ (R04953, EC 1.1.1.100). Catalysed by 3-oxoacyl-[acyl-carrier protein] reductase: fabG.
7) (3R)-3-Hydroxyhexanoyl-[acyl-carrier protein] <=> trans-Hex-2-enoyl-[acp]. (3R)-3-Hydroxyhexanoyl-[acyl-carrier protein] <=> trans-Hex-2-enoyl-[acp] + H2O (R04954, EC 4.2.1.59). Catalysed by 3-hydroxyacyl-[acyl-carrier-protein] dehydratase: fabZ.
8) trans-Hex-2-enoyl-[acp] <=> Hexanoyl-[acp]. Hexanoyl-[acp] + NAD+ <=> trans-Hex-2-enoyl-[acp] + NADH + H+ (R04955, EC 1.3.1.9). Catalysed by enoyl-[acyl-carrier protein] reductase I: fabI. Alternatively: Hexanoyl-[acp] + NADP+ <=> trans-Hex-2-enoyl-[acp] + NADPH + H+ (R04956, EC 1.3.1.10). Catalysed by enoyl-[acyl-carrier protein] reductase I: fabI.
9) Hexanoyl-[acp] + Malonyl-[acyl-carrier protein] <=> 3-Oxooctanoyl-[acp]. Reaction R04957.
10) 3-Oxooctanoyl-[acp] <=> (3R)-3-Hydroxyoctanoyl-[acyl-carrier protein]. (3R)-3-Hydroxyoctanoyl-[acyl-carrier protein] + NADP+ <=> 3-Oxooctanoyl-[acp] + NADPH + H+ (R04536, EC 1.1.1.100). Catalysed by 3-oxoacyl-[acyl-carrier protein] reductase: fabG.
11) (3R)-3-Hydroxyoctanoyl-[acyl-carrier protein] <=> trans-Oct-2-enoyl-[acp]. (3R)-3-Hydroxyoctanoyl-[acyl-carrier protein] <=> trans-Oct-2-enoyl-[acp] + H2O (R04537, EC 4.2.1.59). Catalysed by 3-hydroxyacyl-[acyl-carrier-protein] dehydratase: fabZ.
12) trans-Oct-2-enoyl-[acp] <=> Octanoyl-[acp]. Octanoyl-[acp] + NAD+ <=> trans-Oct-2-enoyl-[acp] + NADH + H+ (R04958, EC 1.3.1.9). Catalysed by enoyl-[acyl-carrier protein] reductase I: fabI. Alternatively: Octanoyl-[acp] + NADP+ <=> trans-Oct-2-enoyl-[acp] + NADPH + H+ (R04959, EC 1.3.1.10). Catalysed by enoyl-[acyl-carrier protein] reductase I: fabI.
13) Octanoyl-[acp] + Malonyl-[acyl-carrier protein] <=> 3-Oxodecanoyl-[acp]. Reaction R04960.
14) 3-Oxodecanoyl-[acp] <=> (3R)-3-Hydroxydecanoyl-[acyl-carrier protein]. (3R)-3-Hydroxydecanoyl-[acyl-carrier protein] + NADP+ <=> 3-Oxodecanoyl-[acp] + NADPH (R04534, EC 1.1.1.100). Catalysed by 3-oxoacyl-[acyl-carrier protein] reductase: fabG.
15) (3R)-3-Hydroxydecanoyl-[acyl-carrier protein] <=> trans-Dec-2-enoyl-[acp]. (3R)-3-Hydroxydecanoyl-[acyl-carrier protein] <=> trans-Dec-2-enoyl-[acp] + H2O (R04535, EC 4.2.1.59). Catalysed by 3-hydroxyacyl-[acyl-carrier-protein] dehydratase: fabZ.
16) trans-Dec-2-enoyl-[acp] <=> Decanoyl-[acp]. Decanoyl-[acp] + NAD+ <=> trans-Dec-2-enoyl-[acp] + NADH + H+ (R04961, EC 1.3.1.9). Catalysed by enoyl-[acyl-carrier protein] reductase I: fabI. Alternatively: Decanoyl-[acp] + NADP+ <=> trans-Dec-2-enoyl-[acp] + NADPH + H+ (R04962, EC 1.3.1.10). Catalysed by enoyl-[acyl-carrier protein] reductase I: fabI.
17) Decanoyl-[acp] + Malonyl-[acyl-carrier protein] <=> 3-Oxododecanoyl-[acp]. Reaction R04963.
18) 3-Oxododecanoyl-[acp] <=> (3R)-3-Hydroxydodecanoyl-[acyl-carrier protein]. (3R)-3-Hydroxydodecanoyl-[acyl-carrier protein] + NADP+ <=> 3-Oxododecanoyl-[acp] + NADPH + H+ (R04964, EC 1.1.1.100). Catalysed by 3-oxoacyl-[acyl-carrier protein] reductase: fabG.
19) (3R)-3-Hydroxydodecanoyl-[acyl-carrier protein] <=> trans-Dodec-2-enoyl-[acp]. (3R)-3-Hydroxydodecanoyl-[acyl-carrier protein] <=> trans-Dodec-2-enoyl-[acp] + H2O (R04965, EC 4.2.1.59). Catalysed by 3-hydroxyacyl-[acyl-carrier-protein] dehydratase: fabZ.
20) trans-Dodec-2-enoyl-[acp] <=> Dodecanoyl-[acyl-carrier protein]. Dodecanoyl-[acyl-carrier protein] + NAD+ <=> trans-Dodec-2-enoyl-[acp] + NADH + H+ (R04724, EC 1.3.1.9). Catalysed by enoyl-[acyl-carrier protein] reductase I: fabI. Alternatively: Dodecanoyl-[acyl-carrier protein] + NADP+ <=> trans-Dodec-2-enoyl-[acp] + NADPH + H+ (R04725, EC 1.3.1.10). Catalysed by enoyl-[acyl-carrier protein] reductase I: fabI.
21) Dodecanoyl-[acyl-carrier protein] + Malonyl-[acyl-carrier protein] <=> 3-Oxotetradecanoyl-[acp]. Reaction R04726.
22) 3-Oxotetradecanoyl-[acp] <=> (3R)-3-Hydroxytetradecanoyl-[acyl-carrier protein]. (3R)-3-Hydroxytetradecanoyl-[acyl-carrier protein] + NADP+ <=> 3-Oxotetradecanoyl-[acp] + NADPH + H+ (R04566, EC 1.1.1.100). Catalysed by 3-oxoacyl-[acyl-carrier protein] reductase: fabG.
23) (3R)-3-Hydroxytetradecanoyl-[acyl-carrier protein] <=> trans-Tetradec-2-enoyl-[acp]. (3R)-3-Hydroxytetradecanoyl-[acyl-carrier protein] <=> trans-Tetradec-2-enoyl-[acp] + H2O (R04568, EC 4.2.1.59). Catalysed by 3-hydroxyacyl-[acyl-carrier-protein] dehydratase: fabZ.
24) trans-Tetradec-2-enoyl-[acp] <=> Tetradecanoyl-[acp]. Tetradecanoyl-[acp] + NAD+ <=> trans-Tetradec-2-enoyl-[acp] + NADH + H+ (R04966, EC 1.3.1.9). Catalysed by enoyl-[acyl-carrier protein] reductase I: fabI. Alternatively: Tetradecanoyl-[acp] + NADP+ <=> trans-Tetradec-2-enoyl-[acp] + NADPH + H+ (R04967, EC 1.3.1.10). Catalysed by enoyl-[acyl-carrier protein] reductase I: fabI.
25) Tetradecanoyl-[acp] + Malonyl-[acyl-carrier protein] <=> 3-Oxohexadecanoyl-[acp]. Reaction R04968.
26) 3-Oxohexadecanoyl-[acp] <=> (3R)-3-Hydroxypalmitoyl-[acyl-carrier protein]. (3R)-3-Hydroxypalmitoyl-[acyl-carrier protein] + NADP+ <=> 3-Oxohexadecanoyl-[acp] + NADPH + H+ (R04543, EC 1.1.1.100). Catalysed by 3-oxoacyl-[acyl-carrier protein] reductase: fabG.
27) (3R)-3-Hydroxypalmitoyl-[acyl-carrier protein] <=> trans-Hexadec-2-enoyl-[acp]. (3R)-3-Hydroxypalmitoyl-[acyl-carrier protein] <=> trans-Hexadec-2-enoyl-[acp] + H2O (R04544, EC 4.2.1.59). Catalysed by 3-hydroxyacyl-[acyl-carrier-protein] dehydratase: fabZ.
28) trans-Hexadec-2-enoyl-[acp] <=> Hexadecanoyl-[acp]. Hexadecanoyl-[acp] + NAD+ <=> trans-Hexadec-2-enoyl-[acp] + NADH + H+ (R04969, EC 1.3.1.9). Catalysed by enoyl-[acyl-carrier protein] reductase I: fabI. Alternatively: Hexadecanoyl-[acp] + NADP+ <=> trans-Hexadec-2-enoyl-[acp] + NADPH + H+ (R04970, EC 1.3.1.10). Catalysed by enoyl-[acyl-carrier protein] reductase I: fabI.

## Valine/isoleucine biosynthesis, pyruvate => valine / 2-oxobutanoate => isoleucine (module M00019, complete in this genome)
1) Pyruvate <=> (S)-2-Acetolactate. (S)-2-Acetolactate + CO2 <=> 2 Pyruvate (R00226, EC 2.2.1.6). Catalysed by acetolactate synthase I/II/III large subunit: ilvB (JW907_03005), JW907_12260; acetolactate synthase I/III small subunit: ilvN (JW907_05705).
2) (S)-2-Acetolactate <=> 3-Hydroxy-3-methyl-2-oxobutanoic acid (R05071, EC 1.1.1.86). Catalysed by ketol-acid reductoisomerase: ilvC (JW907_08710).
3) 3-Hydroxy-3-methyl-2-oxobutanoic acid => (R)-2,3-Dihydroxy-3-methylbutanoate. (R)-2,3-Dihydroxy-3-methylbutanoate + NADP+ <=> 3-Hydroxy-3-methyl-2-oxobutanoic acid + NADPH + H+ (R04440, EC 1.1.1.86). Catalysed by ketol-acid reductoisomerase: ilvC.
Alternative to steps 2-3: (S)-2-Acetolactate => (R)-2,3-Dihydroxy-3-methylbutanoate. (R)-2,3-Dihydroxy-3-methylbutanoate + NADP+ <=> (S)-2-Acetolactate + NADPH + H+ (R04439, EC 1.1.1.86). Catalysed by ketol-acid reductoisomerase: ilvC.
4) (R)-2,3-Dihydroxy-3-methylbutanoate <=> 3-Methyl-2-oxobutanoic acid. (R)-2,3-Dihydroxy-3-methylbutanoate <=> 3-Methyl-2-oxobutanoic acid + H2O (R04441, EC 4.2.1.9). Catalysed by dihydroxy-acid dehydratase: ilvD (JW907_01820).
5) 3-Methyl-2-oxobutanoic acid <=> L-Valine. Reaction R01214.
6) New starting compound: 2-Oxobutanoate <=> (S)-2-Aceto-2-hydroxybutanoate. Pyruvate + 2-Oxobutanoate <=> (S)-2-Aceto-2-hydroxybutanoate + CO2 (R08648, EC 2.2.1.6). Catalysed by acetolactate synthase I/II/III large subunit: ilvB, JW907_12260; acetolactate synthase I/III small subunit: ilvN.
7) (S)-2-Aceto-2-hydroxybutanoate <=> (R)-3-Hydroxy-3-methyl-2-oxopentanoate (R05069, EC 1.1.1.86). Catalysed by ketol-acid reductoisomerase: ilvC.
8) (R)-3-Hydroxy-3-methyl-2-oxopentanoate => (R)-2,3-Dihydroxy-3-methylpentanoate. (R)-2,3-Dihydroxy-3-methylpentanoate + NADP+ <=> (R)-3-Hydroxy-3-methyl-2-oxopentanoate + NADPH + H+ (R05068, EC 1.1.1.86). Catalysed by ketol-acid reductoisomerase: ilvC.
9) (R)-2,3-Dihydroxy-3-methylpentanoate <=> (S)-3-Methyl-2-oxopentanoic acid. (R)-2,3-Dihydroxy-3-methylpentanoate <=> (S)-3-Methyl-2-oxopentanoic acid + H2O (R05070, EC 4.2.1.9). Catalysed by dihydroxy-acid dehydratase: ilvD.
10) (S)-3-Methyl-2-oxopentanoic acid <=> L-Isoleucine. Reaction R02199.

## Heme biosynthesis, plants and bacteria, glutamate => heme (module M00121, complete in this genome)
1) L-Glutamate <=> L-Glutamyl-tRNA(Glu). Reaction R05578.
2) L-Glutamyl-tRNA(Glu) <=> (S)-4-Amino-5-oxopentanoate. Reaction R04109.
3) (S)-4-Amino-5-oxopentanoate <=> 5-Aminolevulinate. 5-Aminolevulinate <=> (S)-4-Amino-5-oxopentanoate (R02272, EC 5.4.3.8). Catalysed by glutamate-1-semialdehyde 2,1-aminomutase: hemL (JW907_09495).
4) 5-Aminolevulinate <=> Porphobilinogen. 2 5-Aminolevulinate <=> Porphobilinogen + 2 H2O (R00036, EC 4.2.1.24). Catalysed by porphobilinogen synthase: hemB (JW907_07675).
5) Porphobilinogen <=> Hydroxymethylbilane. 4 Porphobilinogen + H2O <=> Hydroxymethylbilane + 4 Ammonia (R00084, EC 2.5.1.61). Catalysed by hydroxymethylbilane synthase: hemC (JW907_09865).
6) Hydroxymethylbilane <=> Uroporphyrinogen III. Hydroxymethylbilane <=> Uroporphyrinogen III + H2O (R03165, EC 4.2.1.75). Catalysed by uroporphyrinogen III methyltransferase / synthase: cobA (JW907_08205).
7) Uroporphyrinogen III <=> Coproporphyrinogen III. Reaction R03197.
8) Coproporphyrinogen III <=> Protoporphyrinogen IX. Coproporphyrinogen III + Oxygen <=> Protoporphyrinogen IX + 2 CO2 + 2 H2O (R03220, EC 1.3.3.3). Catalysed by coproporphyrinogen III oxidase: hemF (JW907_07485). Alternatively: Coproporphyrinogen III + 2 S-Adenosyl-L-methionine <=> Protoporphyrinogen IX + 2 CO2 + 2 L-Methionine + 2 5'-Deoxyadenosine (R06895, EC 1.3.98.3). Catalysed by oxygen-independent coproporphyrinogen III oxidase: hemN (JW907_11165).
9) Protoporphyrinogen IX <=> Protoporphyrin. Protoporphyrinogen IX + 3 Oxygen <=> Protoporphyrin + 3 Hydrogen peroxide (R03222, EC 1.3.3.4). Catalysed by protoporphyrinogen/coproporphyrinogen III oxidase: hemG (JW907_03395).
10) Protoporphyrin <=> Heme. Reaction R00310.

## De novo purine biosynthesis, PRPP + glutamine => IMP (module M00048, complete in this genome)
1) 5-Phospho-alpha-D-ribose 1-diphosphate + L-Glutamine <=> 5-Phosphoribosylamine. Reaction R01072.
2) 5-Phosphoribosylamine <=> 5'-Phosphoribosylglycinamide. ATP + 5-Phosphoribosylamine + Glycine <=> ADP + Orthophosphate + 5'-Phosphoribosylglycinamide (R04144, EC 6.3.4.13). Catalysed by phosphoribosylamine---glycine ligase: purD (JW907_00995).
3) 5'-Phosphoribosylglycinamide <=> 5'-Phosphoribosyl-N-formylglycinamide. 10-Formyltetrahydrofolate + 5'-Phosphoribosylglycinamide <=> Tetrahydrofolate + 5'-Phosphoribosyl-N-formylglycinamide (R04325, EC 2.1.2.2). Catalysed by phosphoribosylglycinamide formyltransferase 1: JW907_10640.
4) 5'-Phosphoribosyl-N-formylglycinamide <=> 2-(Formamido)-N1-(5'-phosphoribosyl)acetamidine. ATP + 5'-Phosphoribosyl-N-formylglycinamide + L-Glutamine + H2O <=> ADP + Orthophosphate + 2-(Formamido)-N1-(5'-phosphoribosyl)acetamidine + L-Glutamate (R04463, EC 6.3.5.3). Catalysed by phosphoribosylformylglycinamidine synthase subunit PurS: purS (JW907_08365); phosphoribosylformylglycinamidine synthase subunit PurQ / glutaminase: purQ (JW907_08375); phosphoribosylformylglycinamidine synthase subunit PurL: purL (JW907_09665).
5) 2-(Formamido)-N1-(5'-phosphoribosyl)acetamidine <=> Aminoimidazole ribotide. Reaction R04208.
6) Aminoimidazole ribotide <=> 5-Carboxyamino-1-(5-phospho-D-ribosyl)imidazole. Reaction R07404.
7) 5-Carboxyamino-1-(5-phospho-D-ribosyl)imidazole <=> 1-(5-Phospho-D-ribosyl)-5-amino-4-imidazolecarboxylate (R07405, EC 5.4.99.18). Catalysed by 5-(carboxyamino)imidazole ribonucleotide mutase: purE (JW907_12940).
8) 1-(5-Phospho-D-ribosyl)-5-amino-4-imidazolecarboxylate <=> 1-(5'-Phosphoribosyl)-5-amino-4-(N-succinocarboxamide)-imidazole. Reaction R04591.
9) 1-(5'-Phosphoribosyl)-5-amino-4-(N-succinocarboxamide)-imidazole <=> 1-(5'-Phosphoribosyl)-5-amino-4-imidazolecarboxamide. Reaction R04559.
10) 1-(5'-Phosphoribosyl)-5-amino-4-imidazolecarboxamide <=> 1-(5'-Phosphoribosyl)-5-formamido-4-imidazolecarboxamide. 10-Formyltetrahydrofolate + 1-(5'-Phosphoribosyl)-5-amino-4-imidazolecarboxamide <=> Tetrahydrofolate + 1-(5'-Phosphoribosyl)-5-formamido-4-imidazolecarboxamide (R04560, EC 2.1.2.3). Catalysed by phosphoribosylaminoimidazolecarboxamide formyltransferase / IMP cyclohydrolase: purH (JW907_02745).
11) 1-(5'-Phosphoribosyl)-5-formamido-4-imidazolecarboxamide <=> IMP. IMP + H2O <=> 1-(5'-Phosphoribosyl)-5-formamido-4-imidazolecarboxamide (R01127, EC 3.5.4.10). Catalysed by phosphoribosylaminoimidazolecarboxamide formyltransferase / IMP cyclohydrolase: purH.

## Glycolysis (Embden-Meyerhof pathway), glucose => pyruvate (module M00001, complete in this genome)
1) alpha-D-Glucose <=> alpha-D-Glucose 6-phosphate. ATP + alpha-D-Glucose <=> ADP + alpha-D-Glucose 6-phosphate (R01786, EC 2.7.1.2). Catalysed by glucokinase: JW907_10825.
2) alpha-D-Glucose 6-phosphate <=> D-Fructose 6-phosphate (R13199, EC 5.3.1.9). Catalysed by glucose-6-phosphate isomerase: JW907_01345.
3) D-Fructose 6-phosphate <=> D-Fructose 1,6-bisphosphate. Reaction R00756 or R05805.
4) D-Fructose 1,6-bisphosphate <=> Glycerone phosphate + D-Glyceraldehyde 3-phosphate (R01068, EC 4.1.2.13). Catalysed by fructose-bisphosphate aldolase, class II: fba (JW907_03405).
5) Glycerone phosphate <=> D-Glyceraldehyde 3-phosphate. Reaction R01015.
6) D-Glyceraldehyde 3-phosphate <=> 3-Phospho-D-glyceroyl phosphate. D-Glyceraldehyde 3-phosphate + Orthophosphate + NAD+ <=> 3-Phospho-D-glyceroyl phosphate + NADH + H+ (R01061, EC 1.2.1.12). Catalysed by glyceraldehyde 3-phosphate dehydrogenase (phosphorylating): gap (JW907_10320).
7) 3-Phospho-D-glyceroyl phosphate <=> 3-Phospho-D-glycerate. ATP + 3-Phospho-D-glycerate <=> ADP + 3-Phospho-D-glyceroyl phosphate (R01512, EC 2.7.2.3). Catalysed by phosphoglycerate kinase: JW907_08785.
8) 3-Phospho-D-glycerate <=> 2-Phospho-D-glycerate. Reaction R01518.
9) 2-Phospho-D-glycerate <=> Phosphoenolpyruvate. 2-Phospho-D-glycerate <=> Phosphoenolpyruvate + H2O (R00658, EC 4.2.1.11). Catalysed by enolase 1/2/3: eno (JW907_02120).
10) Phosphoenolpyruvate <=> Pyruvate. Reaction R00200.

## UDP-MurNAc biosynthesis, Fru-6P => UDP-MurNAc (module M00995, complete in this genome)
1) D-Fructose 6-phosphate <=> D-Glucosamine 6-phosphate. L-Glutamine + D-Fructose 6-phosphate <=> L-Glutamate + D-Glucosamine 6-phosphate (R00768, EC 2.6.1.16). Catalysed by glutamine---fructose-6-phosphate transaminase (isomerizing): glmS (JW907_11800).
2) D-Glucosamine 6-phosphate <=> alpha-D-Glucosamine 1-phosphate. Reaction R02060.
3) alpha-D-Glucosamine 1-phosphate <=> N-Acetyl-alpha-D-glucosamine 1-phosphate. Acetyl-CoA + alpha-D-Glucosamine 1-phosphate <=> CoA + N-Acetyl-alpha-D-glucosamine 1-phosphate (R05332, EC 2.3.1.157). Catalysed by bifunctional UDP-N-acetylglucosamine pyrophosphorylase / glucosamine-1-phosphate N-acetyltransferase: glmU (JW907_10575).
4) N-Acetyl-alpha-D-glucosamine 1-phosphate <=> UDP-N-acetyl-alpha-D-glucosamine. UTP + N-Acetyl-alpha-D-glucosamine 1-phosphate <=> Diphosphate + UDP-N-acetyl-alpha-D-glucosamine (R00416, EC 2.7.7.23). Catalysed by bifunctional UDP-N-acetylglucosamine pyrophosphorylase / glucosamine-1-phosphate N-acetyltransferase: glmU.
5) UDP-N-acetyl-alpha-D-glucosamine <=> UDP-N-acetyl-3-(1-carboxyvinyl)-D-glucosamine. Phosphoenolpyruvate + UDP-N-acetyl-alpha-D-glucosamine <=> UDP-N-acetyl-3-(1-carboxyvinyl)-D-glucosamine + Orthophosphate (R00660, EC 2.5.1.7). Catalysed by UDP-N-acetylglucosamine 1-carboxyvinyltransferase: murA (JW907_05180).
6) UDP-N-acetyl-3-(1-carboxyvinyl)-D-glucosamine <=> UDP-N-acetylmuramate. UDP-N-acetylmuramate + NAD+ <=> UDP-N-acetyl-3-(1-carboxyvinyl)-D-glucosamine + NADH + H+ (R03191, EC 1.3.1.98). Catalysed by UDP-N-acetylmuramate dehydrogenase: murB (JW907_03375). Alternatively: UDP-N-acetylmuramate + NADP+ <=> UDP-N-acetyl-3-(1-carboxyvinyl)-D-glucosamine + NADPH + H+ (R03192, EC 1.3.1.98). Catalysed by UDP-N-acetylmuramate dehydrogenase: murB.

## PreQ1 biosynthesis, GTP => 7-Aminomethyl-7-deazaguanine (module M00988, complete in this genome)
1) GTP <=> Formamidopyrimidine nucleoside triphosphate. GTP + H2O <=> Formamidopyrimidine nucleoside triphosphate (R00428, EC 3.5.4.16). Catalysed by GTP cyclohydrolase IA: folE (JW907_01270), folE (JW907_02930).
2) Formamidopyrimidine nucleoside triphosphate <=> 2,5-Diaminopyrimidine nucleoside triphosphate. Formamidopyrimidine nucleoside triphosphate + H2O <=> 2,5-Diaminopyrimidine nucleoside triphosphate + Formate (R05046, EC 3.5.4.16). Catalysed by GTP cyclohydrolase IA: folE.
3) 2,5-Diaminopyrimidine nucleoside triphosphate <=> 2,5-Diamino-6-(5'-triphosphoryl-3',4'-trihydroxy-2'-oxopentyl)-amino-4-oxopyrimidine (R05048, EC 3.5.4.16). Catalysed by GTP cyclohydrolase IA: folE.
4) 2,5-Diamino-6-(5'-triphosphoryl-3',4'-trihydroxy-2'-oxopentyl)-amino-4-oxopyrimidine <=> 7,8-Dihydroneopterin 3'-triphosphate. 7,8-Dihydroneopterin 3'-triphosphate + H2O <=> 2,5-Diamino-6-(5'-triphosphoryl-3',4'-trihydroxy-2'-oxopentyl)-amino-4-oxopyrimidine (R04639, EC 3.5.4.16). Catalysed by GTP cyclohydrolase IA: folE.
5) 7,8-Dihydroneopterin 3'-triphosphate <=> 6-Carboxy-5,6,7,8-tetrahydropterin. Reaction R09959.
6) 6-Carboxy-5,6,7,8-tetrahydropterin <=> 7-Carboxy-7-carbaguanine. Reaction R10002.
7) 7-Carboxy-7-carbaguanine <=> 7-Cyano-7-carbaguanine. 2 ATP + Ammonia + 7-Carboxy-7-carbaguanine <=> 2 AMP + 2 Diphosphate + 7-Cyano-7-carbaguanine (R09978, EC 6.3.4.20). Catalysed by 7-cyano-7-deazaguanine synthase: queC (JW907_11240).
8) 7-Cyano-7-carbaguanine <=> 7-Aminomethyl-7-carbaguanine. 7-Aminomethyl-7-carbaguanine + 2 NADP+ <=> 7-Cyano-7-carbaguanine + 2 NADPH + 2 H+ (R07605, EC 1.7.1.13). Catalysed by 7-cyano-7-deazaguanine reductase: queF (JW907_03285).

## Biotin biosynthesis, pimeloyl-ACP/CoA => biotin (module M00123, complete in this genome)
1) Pimeloyl-[acyl-carrier protein] <=> 8-Amino-7-oxononanoate. Pimeloyl-[acyl-carrier protein] + L-Alanine <=> 8-Amino-7-oxononanoate + Acyl-carrier protein + CO2 (R10124, EC 2.3.1.47). Catalysed by 8-amino-7-oxononanoate synthase: bioF (JW907_03155).
2) New starting compound: Pimeloyl-CoA <=> 8-Amino-7-oxononanoate. Pimeloyl-CoA + L-Alanine <=> 8-Amino-7-oxononanoate + CoA + CO2 (R03210, EC 2.3.1.47). Catalysed by 8-amino-7-oxononanoate synthase: bioF.
3) 8-Amino-7-oxononanoate <=> 7,8-Diaminononanoate. S-Adenosyl-L-methionine + 8-Amino-7-oxononanoate <=> S-Adenosyl-4-methylthio-2-oxobutanoate + 7,8-Diaminononanoate (R03231, EC 2.6.1.62). Catalysed by adenosylmethionine---8-amino-7-oxononanoate aminotransferase: bioA (JW907_07155).
4) 7,8-Diaminononanoate <=> Dethiobiotin. ATP + 7,8-Diaminononanoate + CO2 <=> ADP + Orthophosphate + Dethiobiotin (R03182, EC 6.3.3.3). Catalysed by dethiobiotin synthetase: bioD (JW907_04220).
5) Dethiobiotin <=> Biotin. Dethiobiotin + Sulfur donor + 2 S-Adenosyl-L-methionine + 2 e- + 2 H+ <=> Biotin + 2 L-Methionine + 2 5'-Deoxyadenosine (R01078, EC 2.8.1.6). Catalysed by biotin synthase: bioB (JW907_02135).

## Tryptophan biosynthesis, chorismate => tryptophan (module M00023, complete in this genome)
1) Chorismate <=> Anthranilate. Chorismate + Ammonia <=> Anthranilate + Pyruvate + H2O (R00985, EC 4.1.3.27). Catalysed by anthranilate synthase component I: trpE (JW907_09720); anthranilate synthase component II: JW907_03600. Alternatively: Chorismate + L-Glutamine <=> Anthranilate + Pyruvate + L-Glutamate (R00986, EC 4.1.3.27). Catalysed by anthranilate synthase component I: trpE; anthranilate synthase component II: JW907_03600.
2) Anthranilate <=> N-(5-Phospho-D-ribosyl)anthranilate. Reaction R01073.
3) N-(5-Phospho-D-ribosyl)anthranilate <=> 1-(2-Carboxyphenylamino)-1-deoxy-D-ribulose 5-phosphate. Reaction R03509.
4) 1-(2-Carboxyphenylamino)-1-deoxy-D-ribulose 5-phosphate <=> Indoleglycerol phosphate. 1-(2-Carboxyphenylamino)-1-deoxy-D-ribulose 5-phosphate <=> Indoleglycerol phosphate + CO2 + H2O (R03508, EC 4.1.1.48). Catalysed by indole-3-glycerol phosphate synthase: trpC (JW907_01425).
5) Indoleglycerol phosphate <=> L-Tryptophan. L-Serine + Indoleglycerol phosphate <=> L-Tryptophan + D-Glyceraldehyde 3-phosphate + H2O (R02722, EC 4.2.1.20). Catalysed by tryptophan synthase beta chain: trpB (JW907_10390).

## Glycine cleavage system (module M00621, complete in this genome)
1) Glycine + Lipoylprotein <=> [Protein]-S8-aminomethyldihydrolipoyllysine + CO2 (R03425, EC 1.4.4.2). Catalysed by glycine cleavage system P protein (glycine dehydrogenase): gcvP (JW907_00895).
2) [Protein]-S8-aminomethyldihydrolipoyllysine + Tetrahydrofolate <=> Dihydrolipoylprotein + 5,10-Methylenetetrahydrofolate + Ammonia (R04125, EC 2.1.2.10). Catalysed by glycine cleavage system T protein (aminomethyltransferase): gcvT (JW907_01200).
3) Dihydrolipoylprotein <=> Lipoylprotein. Dihydrolipoylprotein + NAD+ <=> Lipoylprotein + NADH + H+ (R03815, EC 1.8.1.4). Catalysed by dihydrolipoyl dehydrogenase: lpdA (JW907_05645).
4) From the substrate of step 2: Glycine + Tetrahydrofolate <=> Ammonia + 5,10-Methylenetetrahydrofolate. Glycine + Tetrahydrofolate + NAD+ <=> 5,10-Methylenetetrahydrofolate + Ammonia + CO2 + NADH + H+ (R01221, EC 1.4.1.27). Catalysed by glycine cleavage system P protein (glycine dehydrogenase): gcvP; dihydrolipoyl dehydrogenase: lpdA; glycine cleavage system T protein (aminomethyltransferase): gcvT; glycine cleavage system H protein: gcvH (JW907_09690).

## dTDP-L-Rha biosynthesis, Glc-1P => dTDP-L-Rha (module M00793, complete in this genome)
1) D-Glucose 1-phosphate <=> dTDP-glucose. dTTP + D-Glucose 1-phosphate <=> Diphosphate + dTDP-glucose (R02328, EC 2.7.7.24). Catalysed by glucose-1-phosphate thymidylyltransferase: rfbA (JW907_07865).
2) dTDP-glucose <=> dTDP-4-oxo-6-deoxy-D-glucose. dTDP-glucose <=> dTDP-4-oxo-6-deoxy-D-glucose + H2O (R06513, EC 4.2.1.46). Catalysed by dTDP-glucose 4,6-dehydratase: rfbB (JW907_07870).
3) dTDP-4-oxo-6-deoxy-D-glucose <=> dTDP-4-dehydro-beta-L-rhamnose (R06514, EC 5.1.3.13). Catalysed by dTDP-4-dehydrorhamnose 3,5-epimerase: rfbC (JW907_07860).
4) dTDP-4-dehydro-beta-L-rhamnose <=> dTDP-L-rhamnose. dTDP-L-rhamnose + NADP+ <=> dTDP-4-dehydro-beta-L-rhamnose + NADPH + H+ (R02777, EC 1.1.1.133). Catalysed by dTDP-4-dehydrorhamnose reductase: rfbD (JW907_06005).

## Lipoic acid biosynthesis, plants and bacteria, octanoyl-ACP => dihydrolipoyl-E2/H (module M00881, complete in this genome)
1) Octanoyl-[acp] <=> [Lipoyl-carrier protein E2]-N6-octanoyl-L-lysine. Octanoyl-[acp] + Lipoyl-carrier protein E2 <=> [Lipoyl-carrier protein E2]-N6-octanoyl-L-lysine + Acyl-carrier protein (R12427, EC 2.3.1.181). Catalysed by lipoyl(octanoyl) transferase: lipB (JW907_05460).
2) [Lipoyl-carrier protein E2]-N6-octanoyl-L-lysine <=> Enzyme N6-(dihydrolipoyl)lysine. [Lipoyl-carrier protein E2]-N6-octanoyl-L-lysine + [Fe-S] cluster scaffold protein carrying a [4Fe-4S]2+ cluster + 2 S-Adenosyl-L-methionine + 2 Reduced [2Fe-2S] ferredoxin + 8 H+ <=> Enzyme N6-(dihydrolipoyl)lysine + [Fe-S] cluster scaffold protein + 2 Hydrogen sulfide + 4 Fe2+ + 2 L-Methionine + 2 5'-Deoxyadenosine + 2 Oxidized [2Fe-2S] ferredoxin (R12423, EC 2.8.1.8). Catalysed by lipoyl synthase: lipA (JW907_00045), lipA (JW907_12865).
3) From the substrate of step 1: Octanoyl-[acp] <=> [Glycine cleavage system H]-N6-octanoyl-L-lysine. Octanoyl-[acp] + Glycine cleavage system H <=> [Glycine cleavage system H]-N6-octanoyl-L-lysine + Acyl-carrier protein (R12428, EC 2.3.1.181). Catalysed by lipoyl(octanoyl) transferase: lipB.
4) [Glycine cleavage system H]-N6-octanoyl-L-lysine <=> Dihydrolipoylprotein. [Glycine cleavage system H]-N6-octanoyl-L-lysine + [Fe-S] cluster scaffold protein carrying a [4Fe-4S]2+ cluster + 2 S-Adenosyl-L-methionine + 2 Reduced [2Fe-2S] ferredoxin + 8 H+ <=> Dihydrolipoylprotein + [Fe-S] cluster scaffold protein + 2 Hydrogen sulfide + 4 Fe2+ + 2 L-Methionine + 2 5'-Deoxyadenosine + 2 Oxidized [2Fe-2S] ferredoxin (R12424, EC 2.8.1.8). Catalysed by lipoyl synthase: lipA.

## Ornithine-ammonia cycle (module M00978, complete in this genome)
1) Ammonia <=> L-Glutamine. ATP + L-Glutamate + Ammonia <=> ADP + Orthophosphate + L-Glutamine (R00253, EC 6.3.1.2). Catalysed by glutamine synthetase: glnA (JW907_09955).
2) L-Glutamine <=> Carbamoyl phosphate. 2 ATP + L-Glutamine + HCO3- + H2O <=> 2 ADP + Orthophosphate + L-Glutamate + Carbamoyl phosphate (R00575, EC 6.3.5.5). Catalysed by carbamoyl-phosphate synthase large subunit: carB (JW907_10955); carbamoyl-phosphate synthase small subunit: carA (JW907_01120).
3) Carbamoyl phosphate <=> L-Citrulline. Carbamoyl phosphate + L-Ornithine <=> Orthophosphate + L-Citrulline (R01398, EC 2.1.3.3). Catalysed by ornithine carbamoyltransferase: argF (JW907_01675).
4) L-Citrulline <=> N-(L-Arginino)succinate. Reaction R01954.
5) N-(L-Arginino)succinate <=> L-Arginine. N-(L-Arginino)succinate <=> Fumarate + L-Arginine (R01086, EC 4.3.2.1). Catalysed by argininosuccinate lyase: argH (JW907_00245).
6) L-Arginine <=> CO2 + Ammonia. Reaction R13308.

## Ornithine biosynthesis, glutamate => ornithine (module M00028, complete in this genome)
1) L-Glutamate <=> N-Acetyl-L-glutamate. Acetyl-CoA + L-Glutamate <=> CoA + N-Acetyl-L-glutamate (R00259, EC 2.3.1.1). Catalysed by glutamate N-acetyltransferase / amino-acid N-acetyltransferase: argJ (JW907_06570).
2) N-Acetyl-L-glutamate <=> N-Acetyl-L-glutamate 5-phosphate. ATP + N-Acetyl-L-glutamate <=> ADP + N-Acetyl-L-glutamate 5-phosphate (R02649, EC 2.7.2.8). Catalysed by acetylglutamate kinase: argB (JW907_04040).
3) N-Acetyl-L-glutamate 5-phosphate <=> N-Acetyl-L-glutamate 5-semialdehyde. Reaction R03443.
4) N-Acetyl-L-glutamate 5-semialdehyde <=> N-Acetylornithine. Reaction R02283.
5) N-Acetylornithine <=> L-Ornithine. N-Acetylornithine + L-Glutamate <=> L-Ornithine + N-Acetyl-L-glutamate (R02282, EC 2.3.1.35). Catalysed by glutamate N-acetyltransferase / amino-acid N-acetyltransferase: argJ.

## Citrate cycle, first carbon oxidation, oxaloacetate => 2-oxoglutarate (module M00010, complete in this genome)
1) Oxaloacetate + Acetyl-CoA <=> Citrate. Reaction R00351.
2) Citrate <=> Isocitrate. Citrate <=> cis-Aconitate + H2O (R01325, EC 4.2.1.3). Catalysed by aconitate hydratase 2 / 2-methylisocitrate dehydratase: acnB (JW907_07455). Then: Isocitrate <=> cis-Aconitate + H2O (R01900, EC 4.2.1.3). Catalysed by aconitate hydratase 2 / 2-methylisocitrate dehydratase: acnB. Alternatively: Citrate <=> Isocitrate (R01324, EC 4.2.1.3). Catalysed by aconitate hydratase 2 / 2-methylisocitrate dehydratase: acnB.
3) Isocitrate <=> 2-Oxoglutarate. Reaction R01899 then R00268 or R00267 or R00709.

## Pentose phosphate pathway, non-oxidative phase, fructose-6P => ribose-5P (module M00007, complete in this genome)
1) D-Fructose 6-phosphate + D-Glyceraldehyde 3-phosphate <=> D-Erythrose 4-phosphate + D-Xylulose 5-phosphate (R01067, EC 2.2.1.1). Catalysed by transketolase: tkt (JW907_10090).
2) D-Erythrose 4-phosphate + D-Fructose 6-phosphate <=> Sedoheptulose 7-phosphate + D-Glyceraldehyde 3-phosphate. Reaction R08575.
3) Sedoheptulose 7-phosphate + D-Glyceraldehyde 3-phosphate <=> D-Ribose 5-phosphate + D-Xylulose 5-phosphate (R01641, EC 2.2.1.1). Catalysed by transketolase: tkt.
4) D-Xylulose 5-phosphate <=> D-Ribulose 5-phosphate. Reaction R01529.
5) D-Ribulose 5-phosphate <=> D-Ribose 5-phosphate. D-Ribose 5-phosphate <=> D-Ribulose 5-phosphate (R01056, EC 5.3.1.6). Catalysed by ribose 5-phosphate isomerase A: rpiA (JW907_07240).

## Leucine biosynthesis, 2-oxoisovalerate => 2-oxoisocaproate (module M00432, complete in this genome)
1) 3-Methyl-2-oxobutanoic acid + Acetyl-CoA <=> alpha-Isopropylmalate. Reaction R01213.
2) alpha-Isopropylmalate => (2R,3S)-3-Isopropylmalate. alpha-Isopropylmalate <=> 2-Isopropylmaleate + H2O (R03968, EC 4.2.1.33). Catalysed by 3-isopropylmalate/(R)-2-methylmalate dehydratase large subunit: leuC (JW907_04705); 3-isopropylmalate/(R)-2-methylmalate dehydratase small subunit: leuD (JW907_04940). Then: (2R,3S)-3-Isopropylmalate <=> 2-Isopropylmaleate + H2O (R04001, EC 4.2.1.33). Catalysed by 3-isopropylmalate/(R)-2-methylmalate dehydratase large subunit: leuC; 3-isopropylmalate/(R)-2-methylmalate dehydratase small subunit: leuD.
3) (2R,3S)-3-Isopropylmalate <=> 4-Methyl-2-oxopentanoate. (2R,3S)-3-Isopropylmalate + NAD+ <=> (2S)-2-Isopropyl-3-oxosuccinate + NADH + H+ (R04426, EC 1.1.1.85). Catalysed by 3-isopropylmalate dehydrogenase: leuB (JW907_10025). Then: 4-Methyl-2-oxopentanoate + CO2 <=> (2S)-2-Isopropyl-3-oxosuccinate (R01652). Non-enzymatic.

## Cysteine biosynthesis, serine => cysteine (module M00021, complete in this genome)
1) L-Serine <=> O-Acetyl-L-serine. L-Serine + Acetyl-CoA <=> O-Acetyl-L-serine + CoA (R00586, EC 2.3.1.30). Catalysed by serine O-acetyltransferase: cysE (JW907_05560).
2) O-Acetyl-L-serine + Hydrogen sulfide <=> L-Cysteine. O-Acetyl-L-serine + Hydrogen sulfide <=> L-Cysteine + Acetate (R00897, EC 2.5.1.47). Catalysed by cysteine synthase: JW907_09030.

## Adenine ribonucleotide biosynthesis, IMP => ADP,ATP (module M00049, complete in this genome)
1) IMP <=> N6-(1,2-Dicarboxyethyl)-AMP. Reaction R01135.
2) N6-(1,2-Dicarboxyethyl)-AMP <=> AMP. Reaction R01083.
3) AMP <=> ADP. ATP + AMP <=> 2 ADP (R00127, EC 2.7.4.3). Catalysed by adenylate kinase: JW907_06155.
4) ADP <=> ATP. ATP + NDP <=> ADP + Nucleoside triphosphate (R00331, EC 2.7.4.6). Catalysed by nucleoside-diphosphate kinase: ndk (JW907_12465).

## Proline biosynthesis, glutamate => proline (module M00015, complete in this genome)
1) L-Glutamate <=> L-Glutamyl 5-phosphate. ATP + L-Glutamate <=> ADP + L-Glutamyl 5-phosphate (R00239, EC 2.7.2.11). Catalysed by glutamate 5-kinase: proB (JW907_08015).
2) L-Glutamyl 5-phosphate <=> L-Glutamate 5-semialdehyde. Reaction R03313.
3) L-Glutamate 5-semialdehyde <=> (S)-1-Pyrroline-5-carboxylate. L-Glutamate 5-semialdehyde <=> (S)-1-Pyrroline-5-carboxylate + H2O (R03314). Non-enzymatic.
4) (S)-1-Pyrroline-5-carboxylate <=> L-Proline. L-Proline + NADP+ <=> (S)-1-Pyrroline-5-carboxylate + NADPH + H+ (R01251, EC 1.5.1.2). Catalysed by pyrroline-5-carboxylate reductase: proC (JW907_05065).

## Proline degradation, proline => glutamate (module M00970, complete in this genome)
1) L-Proline <=> (S)-1-Pyrroline-5-carboxylate. L-Proline + Quinone <=> (S)-1-Pyrroline-5-carboxylate + Hydroquinone (R01253, EC 1.5.5.2). Catalysed by RHH-type transcriptional regulator, proline utilization regulon repressor / proline dehydrogenase / delta 1-pyrroline-5-carboxylate dehydrogenase: pruA (JW907_07640).
2) (S)-1-Pyrroline-5-carboxylate <=> L-Glutamate 5-semialdehyde. L-Glutamate 5-semialdehyde <=> (S)-1-Pyrroline-5-carboxylate + H2O (R03314). Non-enzymatic.
3) L-Glutamate 5-semialdehyde <=> L-Glutamate. L-Glutamate 5-semialdehyde + NADP+ + H2O <=> L-Glutamate + NADPH + H+ (R13148, EC 1.2.1.88). Catalysed by RHH-type transcriptional regulator, proline utilization regulon repressor / proline dehydrogenase / delta 1-pyrroline-5-carboxylate dehydrogenase: pruA.

## Reductive pentose phosphate cycle (Calvin cycle) (module M00165, partly present)
1) CO2 + D-Ribulose 1,5-bisphosphate <=> 3-Phospho-D-glycerate. D-Ribulose 1,5-bisphosphate + CO2 + H2O <=> 2 3-Phospho-D-glycerate (R00024, EC 4.1.1.39). Catalysed by ribulose-bisphosphate carboxylase small chain: JW907_12010.
2) 3-Phospho-D-glycerate <=> 3-Phospho-D-glyceroyl phosphate. Reaction R01512 (JW907_08785), as in step 7 of module M00001.
3) 3-Phospho-D-glyceroyl phosphate <=> D-Glyceraldehyde 3-phosphate. Reaction R01061 (gap), as in step 6 of module M00001.
4) D-Glyceraldehyde 3-phosphate <=> Glycerone phosphate. Reaction R01015.
5) D-Glyceraldehyde 3-phosphate + Glycerone phosphate <=> D-Fructose 1,6-bisphosphate. Reaction R01068 (fba), as in step 4 of module M00001.
6) D-Fructose 1,6-bisphosphate <=> D-Fructose 6-phosphate. D-Fructose 1,6-bisphosphate + H2O <=> D-Fructose 6-phosphate + Orthophosphate (R00762, EC 3.1.3.11). Catalysed by fructose-1,6-bisphosphatase I: fbp (JW907_04455); fructose-1,6-bisphosphatase II / sedoheptulose-1,7-bisphosphatase: glpX (JW907_07225).
7) D-Fructose 6-phosphate + D-Glyceraldehyde 3-phosphate <=> D-Erythrose 4-phosphate + D-Xylulose 5-phosphate. Reaction R01067 (tkt), as in step 1 of module M00007.
8) D-Erythrose 4-phosphate + Glycerone phosphate <=> Sedoheptulose 1,7-bisphosphate. Sedoheptulose 1,7-bisphosphate <=> Glycerone phosphate + D-Erythrose 4-phosphate (R01829, EC 4.1.2.13). Catalysed by fructose-bisphosphate aldolase, class II: fba.
9) From the product of step 7: D-Erythrose 4-phosphate + D-Fructose 6-phosphate <=> Sedoheptulose 7-phosphate + D-Glyceraldehyde 3-phosphate. Reaction R08575.
10) From the product of step 8: Sedoheptulose 1,7-bisphosphate <=> Sedoheptulose 7-phosphate. Sedoheptulose 1,7-bisphosphate + H2O <=> Sedoheptulose 7-phosphate + Orthophosphate (R01845, EC 3.1.3.11, 3.1.3.37). Catalysed by fructose-1,6-bisphosphatase II / sedoheptulose-1,7-bisphosphatase: glpX.
11) Sedoheptulose 7-phosphate + D-Glyceraldehyde 3-phosphate <=> D-Ribose 5-phosphate + D-Xylulose 5-phosphate. Reaction R01641 (tkt), as in step 3 of module M00007.
12) D-Ribose 5-phosphate <=> D-Ribulose 5-phosphate. Reaction R01056 (rpiA), as in step 5 of module M00007.
13) From the product of step 11: D-Xylulose 5-phosphate <=> D-Ribulose 5-phosphate. Reaction R01529.
14) D-Ribulose 5-phosphate <=> D-Ribulose 1,5-bisphosphate. Reaction R01523.

## Tetrahydrofolate biosynthesis, GTP => THF (module M00126, partly present)
1) GTP <=> Formamidopyrimidine nucleoside triphosphate. Reaction R00428 (folE), as in step 1 of module M00988.
2) Formamidopyrimidine nucleoside triphosphate <=> 2,5-Diaminopyrimidine nucleoside triphosphate. Reaction R05046 (folE), as in step 2 of module M00988.
